De Novo Triacylglycerol Biosynthesis TG(20:5(5Z,8Z,11Z,14Z,17Z)/22:2(13Z,16Z)/22:5(7Z,10Z,13Z,16Z,19Z)) (SMP0026060, PW026935)

Organism: Homo sapiens
Category: Metabolic

Summary:
A triglyceride (TG, triacylglycerol, TAG, or triacylglyceride) is an ester derived from glycerol and three fatty acids. Triglycerides are the main constituents of body fat in humans and other animals, as well as vegetable fat. They are also present in the blood to enable the bidirectional transference of adipose fat and blood glucose from the liver, and are a major component of human skin oils. (Wikipedia) De novo biosynthesis of triglycerides is also known as the phosphatidic acid pathway, and it is mainly associated with the liver and adipose tissue. All membrane-localized enzymes are coloured dark green in the image. First, dihydroxyacetone phosphate (or glycerone phosphate) from glycolysis is used by the cytosolic enzyme glycerol-3-phosphate dehydrogenase [NAD(+)] to synthesize sn-glycerol 3-phosphate. Second, the mitochondrial outer membrane enzyme glycerol-3-phosphate acyltransferase esterifies an acyl-group to the sn-1 position of sn-glycerol 3-phosphate to form 1-acyl-sn-glycerol 3-phosphate (lysophosphatidic acid or LPA). The next three steps are localized to the endoplasmic reticulum membrane. The enzyme 1-acyl-sn-glycerol-3-phosphate acyltransferase converts LPA into phosphatidic acid (1,2-diacyl-sn-glycerol 3-phosphate) by esterifying an acyl-group to the sn-2 position of the glycerol backbone. Next, magnesium-dependent phosphatidate phosphatase catalyzes the conversion of phosphatidic acid into diacylglycerol. Last, the enzyme diacylglycerol O-acyltransferase synthesizes triacylglycerol from diacylglycerol and a fatty acyl-CoA.

Proteins:
Glycerol-3-phosphate acyltransferase 1, mitochondrial (GPAM, Q9HCL2); Glycerol-3-phosphate dehydrogenase [NAD(+)], cytoplasmic (GPD1, P21695); 1-acyl-sn-glycerol-3-phosphate acyltransferase alpha (AGPAT1, Q99943); Diacylglycerol O-acyltransferase 1 (DGAT1, O75907); Phosphatidate phosphatase LPIN1 (LPIN1, Q14693)

Metabolites:
Clupanodonoyl-CoA; Coenzyme A; DG(20:5(5Z,8Z,11Z,14Z,17Z)/22:2(13Z,16Z)/0:0); Dihydroxyacetone phosphate; Docosadienoyl-CoA; Eicosapentaenoyl-CoA; Glycerol 3-phosphate; Hydrogen Ion; LPA(20:5(5Z,8Z,11Z,14Z,17Z)/0:0); NAD; NADH; PA(20:5(5Z,8Z,11Z,14Z,17Z)/22:2(13Z,16Z)); Phosphate; TG(20:5(5Z,8Z,11Z,14Z,17Z)/22:2(13Z,16Z)/22:5(7Z,10Z,13Z,16Z,19Z)); Water

Steps:
1. NADH + Dihydroxyacetone phosphate + Hydrogen Ion => NAD + Glycerol 3-phosphate; catalysed by Glycerol-3-phosphate dehydrogenase [NAD(+)], cytoplasmic (GPD1)
2. Eicosapentaenoyl-CoA + Glycerol 3-phosphate => Coenzyme A + LPA(20:5(5Z,8Z,11Z,14Z,17Z)/0:0); catalysed by Glycerol-3-phosphate acyltransferase 1, mitochondrial (GPAM)
3. Docosadienoyl-CoA + LPA(20:5(5Z,8Z,11Z,14Z,17Z)/0:0) => Coenzyme A + PA(20:5(5Z,8Z,11Z,14Z,17Z)/22:2(13Z,16Z)); catalysed by 1-acyl-sn-glycerol-3-phosphate acyltransferase alpha (AGPAT1)
4. Water + PA(20:5(5Z,8Z,11Z,14Z,17Z)/22:2(13Z,16Z)) => DG(20:5(5Z,8Z,11Z,14Z,17Z)/22:2(13Z,16Z)/0:0) + Phosphate; catalysed by Phosphatidate phosphatase LPIN1 (LPIN1)
5. Clupanodonoyl-CoA + DG(20:5(5Z,8Z,11Z,14Z,17Z)/22:2(13Z,16Z)/0:0) => Coenzyme A + TG(20:5(5Z,8Z,11Z,14Z,17Z)/22:2(13Z,16Z)/22:5(7Z,10Z,13Z,16Z,19Z)); catalysed by Diacylglycerol O-acyltransferase 1 (DGAT1)

Linked pathways:
Glycolysis via Dihydroxyacetone phosphate

References:
PMID 18238778, PMID 21873652, PMID 16214399, PMID 8944226, PMID 24549054, PMID 7772607, PMID 14702039, PMID 17974005